5-aminoimidazole ribonucleotide biosynthesis II in an organism or community that the file does not name
Subsystem of output_orthofinder_from_CFT073 (PaulineGHG/aucomana), a genome-scale metabolic model of an organism or community that the file does not name. It holds 4 reactions and 4 genes.

reaction | equation | compartment | EC | gene rule | PMID
GLYRIBONUCSYN-RXN: Phosphoribosylamine--glycine ligase | glycine + 5-phospho-β-D-ribosylamine + ATP → H+ + ADP + phosphate + N1-(5-phospho-β-D-ribosyl)glycinamide | cytosol | - | EC042_4372 | -
AIRS-RXN: Phosphoribosylformylglycinamidine cyclo-ligase | ATP + 2-(formamido)-N1-(5-phospho-β-D-ribosyl)acetamidine → H+ + ADP + phosphate + 5-amino-1-(5-phospho-β-D-ribosyl)imidazole | cytosol | - | EC042_2700 | -
FGAMSYN-RXN: Phosphoribosylformylglycinamidine synthase | ATP + L-glutamine + N2-formyl-N1-(5-phospho-β-D-ribosyl)glycinamide + H2O → H+ + L-glutamate + ADP + phosphate + 2-(formamido)-N1-(5-phospho-β-D-ribosyl)acetamidine | cytosol | - | EC042_2761 | -
PRPPAMIDOTRANS-RXN: Amidophosphoribosyltransferase | 5-phospho-β-D-ribosylamine + L-glutamate + diphosphate ⇌ 5-phospho-α-D-ribose 1-diphosphate + L-glutamine + H2O | cytosol | - | EC042_2553 | -

Genes: EC042_2700, EC042_2761, EC042_4372, EC042_2553